Reactions with no subsystem in Mycosarcoma maydis (part 5 of 6)
Subsystem of Ustilago Maydis Genome-Scale Metabolic Model (iAMB-RWTH-Aachen/Ustilago_maydis-GEM), a genome-scale metabolic model of Mycosarcoma maydis. It holds 1201 reactions and 644 genes.

reaction | equation | compartment | EC | gene rule | PMID
TRANS-RXNTFS-14-DATP/PROTON//DATP/PROTON.25. | dATP [extracellular space] + H+ [extracellular space] -> dATP [cytoplasm] + H+ [cytoplasm] | several | - | (um00076) or (um03690) | -
NUCLEOSIDE-TRIPHOSPHATASE-RXN-DATP/WATER//DADP/Pi/PROTON.27. | dATP + H2O -> dADP + phosphate + H+ | cytoplasm | 3.6.1.15 | (um00227) or (um00574) or (um00512) or (um12151) or (um00282) or (um00798) or (um00753) or (um00727) or (um00712) or (um00706) or (um00703) or (um00689) or (um00657) or (um00654) or (um00652) or (um00593) or (um00575) or (um10467) or (um00567) or (um00510) or (um00450) or (um00443) or (um00419) or (um00393) or (um00295) or (um00250) or (um00242) or (um11428) or (um00153) or (um00138) or (um10459) | -
TRANS-RXNTFS-14-DGTP/PROTON//DGTP/PROTON.25. | dGTP [extracellular space] + H+ [extracellular space] -> dGTP [cytoplasm] + H+ [cytoplasm] | several | - | (um00076) or (um03690) | -
DGTPTRIPHYDRO-RXN: dGTP triphosphohydrolase | H2O + dGTP -> H+ + PPPi + 2'-deoxyguanosine | cytoplasm | 3.1.5.1 | um03865 | -
TRANS-RXN0-468-DEOXYGUANOSINE//DEOXYGUANOSINE.31. | 2'-deoxyguanosine [cytoplasm] <-> 2'-deoxyguanosine [extracellular space] | several | - | um11433 | -
TRANS-RXNTFS-14-DEOXYGUANOSINE/PROTON//DEOXYGUANOSINE/PROTON.45. | 2'-deoxyguanosine [extracellular space] + H+ [extracellular space] -> 2'-deoxyguanosine [cytoplasm] + H+ [cytoplasm] | several | - | (um00076) or (um03690) | -
TRANS-RXNTFS-24-NA+/DEOXYGUANOSINE//NA+/DEOXYGUANOSINE.39. | Na+ [extracellular space] + 2'-deoxyguanosine [extracellular space] -> Na+ [cytoplasm] + 2'-deoxyguanosine [cytoplasm] | several | - | um12169 | -
TRANS-RXNTFS-27-DEOXYGUANOSINE//DEOXYGUANOSINE.31. | 2'-deoxyguanosine [extracellular space] -> 2'-deoxyguanosine [cytoplasm] | several | - | um01756 | - Closed in the default model.
TRANS-RXNTFS-46-CYTOSINE/DEOXYGUANOSINE//CYTOSINE/DEOXYGUANOSINE.49. | cytosine [extracellular space] + 2'-deoxyguanosine [extracellular space] -> cytosine [cytoplasm] + 2'-deoxyguanosine [cytoplasm] | several | - | um04197 | -
TRANS-RXNTFS-14-DITP/PROTON//DITP/PROTON.25. | dITP [extracellular space] + H+ [extracellular space] -> dITP [cytoplasm] + H+ [cytoplasm] | several | - | (um00076) or (um03690) | -
TRANS-RXNTFS-14-HYPOXANTHINE/PROTON//HYPOXANTHINE/PROTON.41. | hypoxanthine [extracellular space] + H+ [extracellular space] -> hypoxanthine [cytoplasm] + H+ [cytoplasm] | several | - | (um00076) or (um03690) | -
TRANS-RXNTFS-15 | L-quinate [extracellular space] -> L-quinate [cytoplasm] | several | - | (um00061) or (um06076) | -
PHOSPHATIDYLCHOLINE-DESATURASE-RXN: 1-acyl-2-oleoyl-sn-glycero-3-phosphocholine:NAD+ delta12-oxidoreductase | a 1-acyl-2-oleoyl-sn-glycero-3-phosphocholine + NAD+ <-> a 1-acyl-2-linoleoyl-sn-glycero-3-phosphocholine + H+ + NADH | cytoplasm | 1.3.1.35 | um11270 | -
TRANS-RXNTFS-16-SER/PROTON//SER/PROTON.23. | L-serine [extracellular space] + H+ [extracellular space] <-> L-serine [cytoplasm] + H+ [cytoplasm] | several | - | (um03049) or (um11954) or (um00056) or (um06012) or (um05269) or (um05035) or (um04186) | -
TRYPSYN-RXN: L-Serine hydro-lyase (adding indoleglycerol-phosphate) | (1S,2R)-1-C-(indol-3-yl)glycerol 3-phosphate + L-serine -> L-tryptophan + H2O + D-glyceraldehyde 3-phosphate | cytoplasm | 4.2.1.20 | um04584 | -
AROMATIC-L-AMINO-ACID-DECARBOXYLASE-RXN: L-Tryptophan decarboxy-lyase | H+ + L-tryptophan <-> CO2 + tryptamine | cytoplasm | 4.1.1.28 | um06083 | -
TRANS-RXNTFS-33-TRP/PROTON//TRP/PROTON.23. | L-tryptophan [extracellular space] + H+ [extracellular space] <-> L-tryptophan [cytoplasm] + H+ [cytoplasm] | several | - | (um04186) or (um05035) or (um05269) or (um06012) | -
RXN0-2161 | H+ + tRNAsec + L-serine + ATP -> L-seryl-tRNAsec + diphosphate + AMP | cytoplasm | 6.1.1.11 | um11260 | -
RXN0-2201: L-serine:NADP+ 3-oxidoreductase | L-serine + NADP+ <-> 2-aminomalonate-semialdehyde + NADPH + 2 H+ | cytoplasm | 1.1.1.276 | um12236 | -
_4.3.1.17-RXN: 4.3.1.17-RXN | L-serine -> pyruvate + ammonium | cytoplasm | 4.3.1.17 | um00042 | -
TRANS-RXNTFS-26-SER//SER.9. | L-serine [extracellular space] <-> L-serine [cytoplasm] | several | - | (um01762) or (um04162) or (um02159) | -
TRANS-RXNTFS-33-SER/PROTON//SER/PROTON.23. | L-serine [extracellular space] + H+ [extracellular space] <-> L-serine [cytoplasm] + H+ [cytoplasm] | several | - | (um04186) or (um05035) or (um05269) or (um06012) | -
TRANS-RXNTFS-16-LEU/PROTON//LEU/PROTON.23. | L-leucine [extracellular space] + H+ [extracellular space] <-> L-leucine [cytoplasm] + H+ [cytoplasm] | several | - | (um03049) or (um11954) or (um00056) or (um06012) or (um05269) or (um05035) or (um04186) | -
TRANS-RXNTFS-26-LEU//LEU.9. | L-leucine [extracellular space] <-> L-leucine [cytoplasm] | several | - | (um01762) or (um04162) or (um02159) | -
TRANS-RXNTFS-33-LEU/PROTON//LEU/PROTON.23. | L-leucine [extracellular space] + H+ [extracellular space] <-> L-leucine [cytoplasm] + H+ [cytoplasm] | several | - | (um04186) or (um05035) or (um05269) or (um06012) | -
TRANS-RXNTFS-16-L-ALPHA-ALANINE/PROTON//L-ALPHA-ALANINE/PROTON.47. | L-alanine [extracellular space] + H+ [extracellular space] -> L-alanine [cytoplasm] + H+ [cytoplasm] | several | - | (um03049) or (um11954) or (um00056) or (um06012) or (um05269) or (um05035) or (um04186) | -
TRANS-RXNTFS-17 | H+ [extracellular space] + nicotinate [extracellular space] -> H+ [cytoplasm] + nicotinate [cytoplasm] | several | - | (um10815) or (um03507) or (um03474) or (um15021) or (um10946) | -
RXNQT-4191: thiamin phosphatase, extracellular | thiamin phosphate + H2O -> thiamin + phosphate | cytoplasm | 3.1.3.2 | (um06428) or (um05995) or (um10068) or (um01827) | -
RXN-8748 | ethylphosphate + H2O -> phosphate + ethanol | cytoplasm | 3.1.3.1 | (um04114) or (um10574) or (um01827) or (um10068) or (um05995) or (um06428) | -
RXN-12484: Ethanol:NADP+ oxidoreductase | ethanol + NADP+ -> acetaldehyde + NADPH + H+ | cytoplasm | 1.1.1.2 | (um15025) or (um10104) | -
TRANS-RXNTFS-18 | a siderophore [extracellular space] -> a siderophore [cytoplasm] | several | - | (um04410) or (um06349) | -
TRANS-RXN-141B: nickel transport via diffusion (extracellular to periplasm) | Ni2+ [extracellular space] -> Ni2+ [cytoplasm] | several | - | (um01429) or (um03685) or (um10854) | -
RXN-7700: Phenylethylalcohol:NAD+ oxidoreductase | 2-phenylethanol + NAD+ <-> H+ + phenylacetaldehyde + NADH | cytoplasm | 1.1.1.1 | (um05644) or (um01984) or (um10605) or (um12340) or (um10077) or (um01885) | -
TRANS-RXNTFS-20 | myo-inositol [extracellular space] -> myo-inositol [cytoplasm] | several | - | (um04478) or (um01156) | -
TRANS-RXN0-470: phosphate transport via diffusion (extracellular to periplasm) | phosphate [cytoplasm] <-> phosphate [extracellular space] | several | - | (um02900) or (um04146) or (um05396) or (um05260) | -
_2.7.8.19-RXN: 2.7.8.19-RXN | UDP-alpha-D-glucose + beta-D-mannosyl-[glycoprotein] <-> H+ + 6-(D-glucose-1-phospho)-D-mannosylglycoprotein + UMP | cytoplasm | 2.7.8.19 | um01512 | -
RXN-10911: 3,4-Dihydroxyphenylethyleneglycol:NAD+ oxidoreductase | 3,4-dihydroxyphenylglycol + NAD+ <-> 3,4-dihydroxyphenylglycolaldehyde + NADH + H+ | cytoplasm | 1.1.1.1 | (um05644) or (um01984) or (um10605) or (um12340) or (um10077) or (um01885) | -
RXN-10912: 3,4-Dihydroxymandelaldehyde:NAD+ oxidoreductase | 3,4-dihydroxyphenylglycolaldehyde + NAD+ + H2O <-> 3,4-dihydroxymandelate + NADH + 2 H+ | cytoplasm | 1.2.1.3 | (um05970) or (um04046) or (um03761) or (um02508) | -
RXN-10915: 3,4-dihydroxyphenylglycol dehydrogenase | 3-methoxy-4-hydroxyphenylglycol + NAD+ <-> 3-methoxy-4-hydroxyphenylglycolaldehyde + NADH + H+ | cytoplasm | 1.1.1.1 | (um05644) or (um01984) or (um10605) or (um12340) or (um10077) or (um01885) | -
RXN-10917: 3-Methoxy-4-hydroxyphenylglycolaldehyde:NAD+ oxidoreductase | 3-methoxy-4-hydroxyphenylglycolaldehyde + NAD+ + H2O <-> vanillyl mandelate + NADH + 2 H+ | cytoplasm | 1.2.1.3 | (um05970) or (um04046) or (um03761) or (um02508) | -
TRANS-RXN0-551: arsenite transporter via uniport | arsenite [cytoplasm] -> arsenite [extracellular space] | several | - | um01862 | -
TRANS-RXNTFS-27-ADENINE//ADENINE.17. | adenine [extracellular space] -> adenine [cytoplasm] | several | - | um01756 | - Closed in the default model.
TRANS-RXNTFS-27-GUANINE//GUANINE.17. | guanine [extracellular space] -> guanine [cytoplasm] | several | - | um01756 | - Closed in the default model.
TRANS-RXNTFS-27-GMP//GMP.9. | GMP [extracellular space] -> GMP [cytoplasm] | several | - | um01756 | - Closed in the default model.
TRANS-RXNTFS-27-XANTHOSINE-5-PHOSPHATE//XANTHOSINE-5-PHOSPHATE.47. | XMP [extracellular space] -> XMP [cytoplasm] | several | - | um01756 | - Closed in the default model.
TRANS-RXNTFS-27-IMP//IMP.9. | IMP [extracellular space] -> IMP [cytoplasm] | several | - | um01756 | - Closed in the default model.
TRANS-RXNTFS-27-AMP//AMP.9. | AMP [extracellular space] -> AMP [cytoplasm] | several | - | um01756 | -
TRANS-RXNTFS-27-ADP//ADP.9. | ADP [extracellular space] -> ADP [cytoplasm] | several | - | um01756 | - Closed in the default model.
TRANS-RXNTFS-27-GDP//GDP.9. | GDP [extracellular space] -> GDP [cytoplasm] | several | - | um01756 | -
TRANS-RXNTFS-27-IDP//IDP.9. | IDP [extracellular space] -> IDP [cytoplasm] | several | - | um01756 | - Closed in the default model.
TRANS-RXNTFS-27-ATP//ATP.9. | ATP [extracellular space] -> ATP [cytoplasm] | several | - | um01756 | -
TRANS-RXNTFS-27-GTP//GTP.9. | GTP [extracellular space] -> GTP [cytoplasm] | several | - | um01756 | - Closed in the default model.
TRANS-RXNTFS-27-ITP//ITP.9. | ITP [extracellular space] -> ITP [cytoplasm] | several | - | um01756 | - Closed in the default model.
TRANS-RXNTFS-27-DADP//DADP.11. | dADP [extracellular space] -> dADP [cytoplasm] | several | - | um01756 | - Closed in the default model.
TRANS-RXNTFS-27-DGDP//DGDP.11. | dGDP [extracellular space] -> dGDP [cytoplasm] | several | - | um01756 | - Closed in the default model.
TRANS-RXNTFS-27-CPD0-2231//CPD0-2231.21. | dIDP [extracellular space] -> dIDP [cytoplasm] | several | - | um01756 | - Closed in the default model.
TRANS-RXNTFS-27-DATP//DATP.11. | dATP [extracellular space] -> dATP [cytoplasm] | several | - | um01756 | - Closed in the default model.
TRANS-RXNTFS-27-DGTP//DGTP.11. | dGTP [extracellular space] -> dGTP [cytoplasm] | several | - | um01756 | - Closed in the default model.
TRANS-RXNTFS-27-DITP//DITP.11. | dITP [extracellular space] -> dITP [cytoplasm] | several | - | um01756 | - Closed in the default model.
TRANS-RXNTFS-27-HYPOXANTHINE//HYPOXANTHINE.27. | hypoxanthine [extracellular space] -> hypoxanthine [cytoplasm] | several | - | um01756 | - Closed in the default model.
RXN-5424 | indole-3-glycol + NAD+ <-> indole-3-glycol aldehyde + NADH + H+ | cytoplasm | 1.1.1.1 | (um05644) or (um01984) or (um10605) or (um12340) or (um10077) or (um01885) | -
AMINO-CARBOXYMUCONATE-SEMIALDEHYDE-RXN: 2-Amino-3-carboxymuconate semialdehyde carboxy-lyase | aminocarboxymuconate semialdehyde + H+ <-> 2-aminomuconate 6-semialdehyde + CO2 | cytoplasm | 4.1.1.45 | um11152 | -
RXN-10723 | 2-aminomuconate 6-semialdehyde -> picolinate + H2O | cytoplasm | - | - | -
TRANS-RXNTFS-29 | FAD [mitochondrial Lumen] <-> FAD [cytoplasm] | several | - | um10761 | -
TRANS-RXNTFS-1 | an acid [extracellular space] -> an acid [cytoplasm] | several | - | um00343 | -
TRANS-RXNTFS-1-2-KETOGLUTARATE//2-KETOGLUTARATE.33. | 2-oxoglutarate [extracellular space] -> 2-oxoglutarate [cytoplasm] | several | - | um00343 | -
TRANS-RXNTFS-1-PYRUVATE//PYRUVATE.19. | pyruvate [extracellular space] -> pyruvate [cytoplasm] | several | - | um00343 | -
TRANS-RXNTFS-1-GLYOX//GLYOX.13. | glyoxylate [extracellular space] -> glyoxylate [cytoplasm] | several | - | um00343 | -
TRANS-RXNTFS-1-2-OXOBUTANOATE//2-OXOBUTANOATE.31. | 2-oxobutanoate [extracellular space] -> 2-oxobutanoate [cytoplasm] | several | - | um00343 | -
TRANS-RXNTFS-1-CPD-11020//CPD-11020.21. | 5-chloro-4-hydroxy-2-oxopentanoate [extracellular space] -> 5-chloro-4-hydroxy-2-oxopentanoate [cytoplasm] | several | - | um00343 | -
TRANS-RXNTFS-1-CPD-479//CPD-479.17. | 2-oxo-4-methylthiobutanoate [extracellular space] -> 2-oxo-4-methylthiobutanoate [cytoplasm] | several | - | um00343 | -
TRANS-RXNTFS-1-PHENYL-PYRUVATE//PHENYL-PYRUVATE.33. | 2-oxo-3-phenylpropanoate [extracellular space] -> 2-oxo-3-phenylpropanoate [cytoplasm] | several | - | um00343 | -
TRANS-RXNTFS-1-P-HYDROXY-PHENYLPYRUVATE//P-HYDROXY-PHENYLPYRUVATE.51. | 4-hydroxyphenylpyruvate [extracellular space] -> 4-hydroxyphenylpyruvate [cytoplasm] | several | - | um00343 | -
TRANS-RXNTFS-1-3-KETO-ADIPATE//3-KETO-ADIPATE.31. | 3-oxoadipate [extracellular space] -> 3-oxoadipate [cytoplasm] | several | - | um00343 | -
TRANS-RXNTFS-1-CPD-3617//CPD-3617.19. | decanoate [extracellular space] -> decanoate [cytoplasm] | several | - | um00343 | -
TRANS-RXNTFS-1-CPD-195//CPD-195.17. | octanoate [extracellular space] -> octanoate [cytoplasm] | several | - | um00343 | -
TRANS-RXNTFS-1-DODECANOATE//DODECANOATE.25. | laurate [extracellular space] -> laurate [cytoplasm] | several | - | um00343 | -
TRANS-RXNTFS-1-CPD-12585//CPD-12585.21. | (2-trans-6-trans)-farnesoate [extracellular space] -> (2-trans-6-trans)-farnesoate [cytoplasm] | several | - | um00343 | -
TRANS-RXNTFS-1-PROPIONATE//PROPIONATE.23. | propanoate [extracellular space] -> propanoate [cytoplasm] | several | - | um00343 | -
TRANS-RXNTFS-1-BUTYRIC_ACID//BUTYRIC_ACID.27. | n-butanoate [extracellular space] -> n-butanoate [cytoplasm] | several | - | um00343 | -
TRANS-RXNTFS-1-COUMARATE//COUMARATE.21. | 4-coumarate [extracellular space] -> 4-coumarate [cytoplasm] | several | - | um00343 | -
TRANS-RXNTFS-1-CPD-618//CPD-618.17. | (2R,3S)-2-methylisocitrate [extracellular space] -> (2R,3S)-2-methylisocitrate [cytoplasm] | several | - | um00343 | -
TRANS-RXNTFS-1-L-LACTATE//L-LACTATE.21. | (S)-lactate [extracellular space] -> (S)-lactate [cytoplasm] | several | - | um00343 | -
TRANS-RXNTFS-1-D-LACTATE//D-LACTATE.21. | (R)-lactate [extracellular space] -> (R)-lactate [cytoplasm] | several | - | um00343 | -
TRANS-RXNTFS-1-GLYCERATE//GLYCERATE.21. | D-glycerate [extracellular space] -> D-glycerate [cytoplasm] | several | - | um00343 | -
TRANS-RXNTFS-1-3-UREIDO-ISOBUTYRATE//3-UREIDO-ISOBUTYRATE.43. | 3-ureido-isobutyrate [extracellular space] -> 3-ureido-isobutyrate [cytoplasm] | several | - | um00343 | -
TRANS-RXNTFS-1-CHORISMATE//CHORISMATE.23. | chorismate [extracellular space] -> chorismate [cytoplasm] | several | - | um00343 | -
TRANS-RXNTFS-1-SUC//SUC.9. | succinate [extracellular space] -> succinate [cytoplasm] | several | - | um00343 | -
TRANS-RXNTFS-1-CPD-660//CPD-660.17. | (R)-malate [extracellular space] -> (R)-malate [cytoplasm] | several | - | um00343 | -
TRANS-RXNTFS-1-CPD-245//CPD-245.17. | 3-carboxy-cis,cis-muconate [extracellular space] -> 3-carboxy-cis,cis-muconate [cytoplasm] | several | - | um00343 | -
TRANS-RXNTFS-1-CPD-622//CPD-622.17. | (2S,3S)-2-methylcitrate [extracellular space] -> (2S,3S)-2-methylcitrate [cytoplasm] | several | - | um00343 | -
TRANS-RXNTFS-1-CPD-1136//CPD-1136.19. | cis-2-methylaconitate [extracellular space] -> cis-2-methylaconitate [cytoplasm] | several | - | um00343 | -
TRANS-RXNTFS-1-CIS-ACONITATE//CIS-ACONITATE.29. | cis-aconitate [extracellular space] -> cis-aconitate [cytoplasm] | several | - | um00343 | -
TRANS-RXNTFS-1-HOMO-CIT//HOMO-CIT.19. | (2R)-homocitrate [extracellular space] -> (2R)-homocitrate [cytoplasm] | several | - | um00343 | -
TRANS-RXNTFS-1-HOMO-CIS-ACONITATE//HOMO-CIS-ACONITATE.39. | cis-homoaconitate [extracellular space] -> cis-homoaconitate [cytoplasm] | several | - | um00343 | -
TRANS-RXNTFS-1-HOMO-I-CIT//HOMO-I-CIT.23. | (1R,2S)-homoisocitrate [extracellular space] -> (1R,2S)-homoisocitrate [cytoplasm] | several | - | um00343 | -
TRANS-RXNTFS-1-CPD-225//CPD-225.17. | trans-aconitate [extracellular space] -> trans-aconitate [cytoplasm] | several | - | um00343 | -
TRANS-RXNTFS-1-THREO-DS-ISO-CITRATE//THREO-DS-ISO-CITRATE.43. | D-threo-isocitrate [extracellular space] -> D-threo-isocitrate [cytoplasm] | several | - | um00343 | -
TRANS-RXNTFS-1-CPD-15530//CPD-15530.21. | aldehydo-D-glucuronate [extracellular space] -> aldehydo-D-glucuronate [cytoplasm] | several | - | um00343 | -
TRANS-RXNTFS-1-ALLANTOATE//ALLANTOATE.23. | allantoate [extracellular space] -> allantoate [cytoplasm] | several | - | um00343 | -
TRANS-RXNTFS-1-CPD-12709//CPD-12709.21. | fluoroacetate [extracellular space] -> fluoroacetate [cytoplasm] | several | - | um00343 | -
TRANS-RXNTFS-1-GLUCONATE//GLUCONATE.21. | D-gluconate [extracellular space] -> D-gluconate [cytoplasm] | several | - | um00343 | -
TRANS-RXNTFS-1-CPD-12443//CPD-12443.21. | perillate [extracellular space] -> perillate [cytoplasm] | several | - | um00343 | -
TRANS-RXNTFS-1-CARNITINE//CARNITINE.21. | L-carnitine [extracellular space] -> L-carnitine [cytoplasm] | several | - | um00343 | -
TRANS-RXNTFS-1-ACET//ACET.11. | acetate [extracellular space] -> acetate [cytoplasm] | several | - | um00343 | -
TRANS-RXNTFS-1-OROTATE//OROTATE.17. | orotate [extracellular space] -> orotate [cytoplasm] | several | - | um00343 | -
TRANS-RXNTFS-1-L-PANTOATE//L-PANTOATE.23. | (R)-pantoate [extracellular space] -> (R)-pantoate [cytoplasm] | several | - | um00343 | -
TRANS-RXNTFS-1-CPD-12673//CPD-12673.21. | 5-chloro-5-deoxy-D-ribonate [extracellular space] -> 5-chloro-5-deoxy-D-ribonate [cytoplasm] | several | - | um00343 | -
TRANS-RXNTFS-1-L-DELTA1-PYRROLINE_5-CARBOXYLATE//L-DELTA1-PYRROLINE_5-CARBOXYLATE.67. | (S)-1-pyrroline-5-carboxylate [extracellular space] -> (S)-1-pyrroline-5-carboxylate [cytoplasm] | several | - | um00343 | -
TRANS-RXNTFS-1-CPD-8892//CPD-8892.19. | leukotriene A4 [extracellular space] -> leukotriene A4 [cytoplasm] | several | - | um00343 | -
TRANS-RXNTFS-1-LINOLENIC_ACID//LINOLENIC_ACID.31. | alpha-linolenate [extracellular space] -> alpha-linolenate [cytoplasm] | several | - | um00343 | -
TRANS-RXNTFS-1-CPD-8121//CPD-8121.19. | eicosatetraenoate [extracellular space] -> eicosatetraenoate [cytoplasm] | several | - | um00343 | -
TRANS-RXNTFS-1-CPD-10244//CPD-10244.21. | docosahexaenoate [extracellular space] -> docosahexaenoate [cytoplasm] | several | - | um00343 | -
TRANS-RXNTFS-1-5Z8Z11Z14Z17Z-EICOSAPENTAENOATE//5Z8Z11Z14Z17Z-EICOSAPENTAENOATE.65. | eicosapentaenoate [extracellular space] -> eicosapentaenoate [cytoplasm] | several | - | um00343 | -
TRANS-RXNTFS-1-CPD-8477//CPD-8477.19. | petroselinate [extracellular space] -> petroselinate [cytoplasm] | several | - | um00343 | -
TRANS-RXNTFS-1-CPD-730//CPD-730.17. | 3-oxo-2-(cis-2'-pentenyl)-cyclopentane-1-octanoate [extracellular space] -> 3-oxo-2-(cis-2'-pentenyl)-cyclopentane-1-octanoate [cytoplasm] | several | - | um00343 | -
TRANS-RXNTFS-1-PRISTANATE//PRISTANATE.23. | pristanate [extracellular space] -> pristanate [cytoplasm] | several | - | um00343 | -
TRANS-RXNTFS-1-LINOLEIC_ACID//LINOLEIC_ACID.29. | linoleate [extracellular space] -> linoleate [cytoplasm] | several | - | um00343 | -
TRANS-RXNTFS-1-OLEATE-CPD//OLEATE-CPD.23. | oleate [extracellular space] -> oleate [cytoplasm] | several | - | um00343 | -
TRANS-RXNTFS-1-PALMITATE//PALMITATE.21. | palmitate [extracellular space] -> palmitate [cytoplasm] | several | - | um00343 | -
TRANS-RXNTFS-1-STEARIC_ACID//STEARIC_ACID.27. | stearate [extracellular space] -> stearate [cytoplasm] | several | - | um00343 | -
TRANS-RXNTFS-1-CPD-14268//CPD-14268.21. | (15Z)-tetracosenoate [extracellular space] -> (15Z)-tetracosenoate [cytoplasm] | several | - | um00343 | -
TRANS-RXNTFS-1-CPD-14927//CPD-14927.21. | phytenate [extracellular space] -> phytenate [cytoplasm] | several | - | um00343 | -
TRANS-RXNTFS-1-CPD-15633//CPD-15633.21. | aldehydo-D-galacturonate [extracellular space] -> aldehydo-D-galacturonate [cytoplasm] | several | - | um00343 | -
TRANS-RXNTFS-1-RETINOATE//RETINOATE.21. | all-trans-retinoate [extracellular space] -> all-trans-retinoate [cytoplasm] | several | - | um00343 | -
TRANS-RXNTFS-1-2-3-DIHYDROXYBENZOATE//2-3-DIHYDROXYBENZOATE.45. | 2,3-dihydroxybenzoate [extracellular space] -> 2,3-dihydroxybenzoate [cytoplasm] | several | - | um00343 | -
TRANS-RXNTFS-1-3-4-DIHYDROXYBENZOATE//3-4-DIHYDROXYBENZOATE.45. | protocatechuate [extracellular space] -> protocatechuate [cytoplasm] | several | - | um00343 | -
TRANS-RXNTFS-1-CPD-674//CPD-674.17. | trans-cinnamate [extracellular space] -> trans-cinnamate [cytoplasm] | several | - | um00343 | -
TRANS-RXNTFS-1-CPD-110//CPD-110.17. | salicylate [extracellular space] -> salicylate [cytoplasm] | several | - | um00343 | -
TRANS-RXNTFS-1-P-AMINO-BENZOATE//P-AMINO-BENZOATE.35. | 4-aminobenzoate [extracellular space] -> 4-aminobenzoate [cytoplasm] | several | - | um00343 | -
TRANS-RXNTFS-1-BENZOATE//BENZOATE.19. | benzoate [extracellular space] -> benzoate [cytoplasm] | several | - | um00343 | -
RXN-10781: 5-hydroxyindole acetaldehyde reductase | 5-hydroxytryptophol + NAD+ <-> 5-hydroxyindole acetaldehyde + NADH + H+ | cytoplasm | 1.1.1.1 | (um05644) or (um01984) or (um10605) or (um12340) or (um10077) or (um01885) | -
RXN-10780: 5-Hydroxyindoleacetaldehyde:NAD+ oxidoreductase | 5-hydroxyindole acetaldehyde + NAD+ + H2O <-> 5-hydroxyindole acetate + NADH + 2 H+ | cytoplasm | 1.2.1.3 | (um05970) or (um04046) or (um03761) or (um02508) | -
RXN-13198: Propane-1,3-diol:NAD+ 1-oxidoreductase | n-propanol + NAD+ <-> propanal + NADH + H+ | cytoplasm | 1.1.1.1 | (um15025) or (um10104) or (um01885) or (um10077) or (um12340) or (um10605) or (um01984) or (um05644) | -
ALDEHYDE-DEHYDROGENASE-NADORNOP+-RXN-CPD-665/NADP/WATER//PROPIONATE/NADPH/PROTON.44. | propanal + NADP+ + H2O -> propanoate + NADPH + 2 H+ | cytoplasm | 1.2.1.5 | um05970 | -
ALDEHYDE-DEHYDROGENASE-NADORNOP+-RXN-CPD-665/NAD/WATER//PROPIONATE/NADH/PROTON.42. | propanal + NAD+ + H2O -> propanoate + NADH + 2 H+ | cytoplasm | 1.2.1.5 | um05970 | -
RXN66-478: phytol dehydrogenase | phytol + NAD+ <-> phytenal + NADH + H+ | cytoplasm | 1.1.1.1 | (um01885) or (um10077) or (um12340) or (um10605) or (um01984) or (um05644) or (um15025) or (um10104) | -
ALDEHYDE-DEHYDROGENASE-NADORNOP+-RXN-CPD-14926/NADP/WATER//CPD-14927/NADPH/PROTON.45. | phytenal + NADP+ + H2O -> phytenate + NADPH + 2 H+ | cytoplasm | 1.2.1.5 | um05970 | -
TRANS-RXNTFS-3-NMNH/PROTON//NMNH/PROTON.25. | NMNH [extracellular space] + H+ [extracellular space] -> NMNH [cytoplasm] + H+ [cytoplasm] | several | - | um00116 | -
TRANS-RXNTFS-3-NICOTINAMIDE_NUCLEOTIDE/PROTON//NICOTINAMIDE_NUCLEOTIDE/PROTON.63. | beta-nicotinamide D-ribonucleotide [extracellular space] + H+ [extracellular space] -> beta-nicotinamide D-ribonucleotide [cytoplasm] + H+ [cytoplasm] | several | - | um00116 | -
TRANS-RXNTFS-31-CPD-14436//CPD-14436.21. | N-acetylglutaminylglutamine amide [extracellular space] -> N-acetylglutaminylglutamine amide [cytoplasm] | several | - | um10896 | -
TRANS-RXNTFS-31-CPD-14437//CPD-14437.21. | N-acetylglutaminylglutamine [extracellular space] -> N-acetylglutaminylglutamine [cytoplasm] | several | - | um10896 | -
TRANS-RXNTFS-31-CYS-GLY//CYS-GLY.17. | L-cysteinyl-glycine [extracellular space] -> L-cysteinyl-glycine [cytoplasm] | several | - | um10896 | -
TRANS-RXNTFS-12 | H+ [extracellular space] + Fe3+ [extracellular space] -> H+ [cytoplasm] + Fe3+ [cytoplasm] | several | - | um10023 | -
TRANS-RXNTFS-32-CPD-15377//CPD-15377.21. | aldehydo-D-xylose [extracellular space] -> aldehydo-D-xylose [cytoplasm] | several | - | (um05023) or (um11171) or (um05602) | -
TRANS-RXNTFS-32-CPD-12045//CPD-12045.21. | alpha-L-arabinofuranose [extracellular space] -> alpha-L-arabinofuranose [cytoplasm] | several | - | (um05023) or (um11171) or (um05602) | -
TRANS-RXNTFS-32-CPD-15699//CPD-15699.21. | aldehydo-L-arabinose [extracellular space] -> aldehydo-L-arabinose [cytoplasm] | several | - | (um05023) or (um11171) or (um05602) | -
TRANS-RXNTFS-32-CPD-15818//CPD-15818.21. | aldehydo-D-ribose [extracellular space] -> aldehydo-D-ribose [cytoplasm] | several | - | (um05023) or (um11171) or (um05602) | -
TRANS-RXNTFS-32-CPD0-1108//CPD0-1108.21. | beta-D-ribofuranose [extracellular space] -> beta-D-ribofuranose [cytoplasm] | several | - | (um05023) or (um11171) or (um05602) | -
TRANS-RXNTFS-32-CPD-10330//CPD-10330.21. | alpha-D-ribofuranose [extracellular space] -> alpha-D-ribofuranose [cytoplasm] | several | - | (um05023) or (um11171) or (um05602) | -
TRANS-RXNTFS-32-GLC//GLC.9. | beta-D-glucose [extracellular space] -> beta-D-glucose [cytoplasm] | several | - | (um05023) or (um11171) or (um05602) | -
TRANS-RXNTFS-32-ALPHA-GLUCOSE//ALPHA-GLUCOSE.29. | alpha-D-glucose [extracellular space] -> alpha-D-glucose [cytoplasm] | several | - | (um05023) or (um11171) or (um05602) | -
TRANS-RXNTFS-32-ALPHA-D-GALACTOSE//ALPHA-D-GALACTOSE.37. | alpha-D-galactose [extracellular space] -> alpha-D-galactose [cytoplasm] | several | - | (um05023) or (um11171) or (um05602) | -
TRANS-RXNTFS-32-GALACTOSE//GALACTOSE.21. | beta-D-galactose [extracellular space] -> beta-D-galactose [cytoplasm] | several | - | (um05023) or (um11171) or (um05602) | -
TRANS-RXNTFS-32-CPD-12601//CPD-12601.21. | beta-D-mannose [extracellular space] -> beta-D-mannose [cytoplasm] | several | - | (um05023) or (um11171) or (um05602) | -
TRANS-RXNTFS-32-CPD-13559//CPD-13559.21. | alpha-D-mannose [extracellular space] -> alpha-D-mannose [cytoplasm] | several | - | (um05023) or (um11171) or (um05602) | -
TRANS-RXNTFS-32-CPD-15373//CPD-15373.21. | aldehydo-D-mannose [extracellular space] -> aldehydo-D-mannose [cytoplasm] | several | - | (um05023) or (um11171) or (um05602) | -
TRANS-RXNTFS-32-GLYCERALD//GLYCERALD.21. | D-glyceraldehyde [extracellular space] -> D-glyceraldehyde [cytoplasm] | several | - | (um05023) or (um11171) or (um05602) | -
TRANS-RXNTFS-32-GLYCOLALDEHYDE//GLYCOLALDEHYDE.31. | glycolaldehyde [extracellular space] -> glycolaldehyde [cytoplasm] | several | - | (um05023) or (um11171) or (um05602) | -
TRANS-RXNTFS-32-L-GLYCERALDEHYDE//L-GLYCERALDEHYDE.35. | L-glyceraldehyde [extracellular space] -> L-glyceraldehyde [cytoplasm] | several | - | (um05023) or (um11171) or (um05602) | -
TRANS-RXNTFS-32-2-DEOXYRIBOSE//2-DEOXYRIBOSE.29. | 2'-deoxyribose [extracellular space] -> 2'-deoxyribose [cytoplasm] | several | - | (um05023) or (um11171) or (um05602) | -
TRANS-RXNTFS-32-D-RIBULOSE//D-RIBULOSE.23. | D-ribulose [extracellular space] -> D-ribulose [cytoplasm] | several | - | (um05023) or (um11171) or (um05602) | -
TRANS-RXNTFS-32-D-XYLULOSE//D-XYLULOSE.23. | D-xylulose [extracellular space] -> D-xylulose [cytoplasm] | several | - | (um05023) or (um11171) or (um05602) | -
TRANS-RXNTFS-32-L-XYLULOSE//L-XYLULOSE.23. | L-xylulose [extracellular space] -> L-xylulose [cytoplasm] | several | - | (um05023) or (um11171) or (um05602) | -
TRANS-RXNTFS-32-CPD-15530//CPD-15530.21. | aldehydo-D-glucuronate [extracellular space] -> aldehydo-D-glucuronate [cytoplasm] | several | - | (um05023) or (um11171) or (um05602) | -
TRANS-RXNTFS-32-CPD-15382//CPD-15382.21. | keto-D-fructose [extracellular space] -> keto-D-fructose [cytoplasm] | several | - | (um05023) or (um11171) or (um05602) | -
TRANS-RXNTFS-32-BETA-D-FRUCTOSE//BETA-D-FRUCTOSE.33. | beta-D-fructofuranose [extracellular space] -> beta-D-fructofuranose [cytoplasm] | several | - | (um05023) or (um11171) or (um05602) | -
TRANS-RXNTFS-32-CPD-15616//CPD-15616.21. | keto-L-sorbose [extracellular space] -> keto-L-sorbose [cytoplasm] | several | - | (um05023) or (um11171) or (um05602) | -
TRANS-RXNTFS-32-CPD-12541//CPD-12541.21. | N-acetyl-alpha-D-glucosamine [extracellular space] -> N-acetyl-alpha-D-glucosamine [cytoplasm] | several | - | (um05023) or (um11171) or (um05602) | -
TRANS-RXNTFS-32-N-ACETYL-D-GLUCOSAMINE-1-P//N-ACETYL-D-GLUCOSAMINE-1-P.55. | N-acetyl-alpha-D-glucosamine 1-phosphate [extracellular space] -> N-acetyl-alpha-D-glucosamine 1-phosphate [cytoplasm] | several | - | (um05023) or (um11171) or (um05602) | -
TRANS-RXN-137: nitrite transport via diffusion (extracellular to periplasm) | nitrite [extracellular space] -> nitrite [cytoplasm] | several | - | um00083 | -
TRANS-RXNTFS-33 | H+ [extracellular space] + an amino acid [extracellular space] -> H+ [cytoplasm] + an amino acid [cytoplasm] | several | - | (um04186) or (um05035) or (um05269) or (um06012) | -
TRANS-RXNTFS-33-CPD-14736/PROTON//CPD-14736/PROTON.35. | L-kynurenine [extracellular space] + H+ [extracellular space] -> L-kynurenine [cytoplasm] + H+ [cytoplasm] | several | - | (um04186) or (um05035) or (um05269) or (um06012) | -
TRANS-RXNTFS-33-CARBAMATE/PROTON//CARBAMATE/PROTON.35. | carbamate [extracellular space] + H+ [extracellular space] -> carbamate [cytoplasm] + H+ [cytoplasm] | several | - | (um04186) or (um05035) or (um05269) or (um06012) | -
TRANS-RXNTFS-33-L-ALPHA-ALANINE/PROTON//L-ALPHA-ALANINE/PROTON.47. | L-alanine [extracellular space] + H+ [extracellular space] -> L-alanine [cytoplasm] + H+ [cytoplasm] | several | - | (um04186) or (um05035) or (um05269) or (um06012) | -
TRANS-RXNTFS-33-ARG/PROTON//ARG/PROTON.23. | L-arginine [extracellular space] + H+ [extracellular space] <-> L-arginine [cytoplasm] + H+ [cytoplasm] | several | - | (um04186) or (um05035) or (um05269) or (um06012) | -
TRANS-RXNTFS-4-ARG//ARG.9. | L-arginine [cytoplasm] -> L-arginine [mitochondrial Lumen] | several | - | (um00679) or (um04162) or (um02159) | -
RXN66-448: L-arginine transport via diffusion (extracellular to periplasm) | L-arginine [extracellular space] <-> L-arginine [cytoplasm] | several | - | (um10856) or (um04162) or (um02159) or (um00679) | -
TRANS-RXNTFS-33-HIS/PROTON//HIS/PROTON.23. | L-histidine [extracellular space] + H+ [extracellular space] <-> L-histidine [cytoplasm] + H+ [cytoplasm] | several | - | (um04186) or (um05035) or (um05269) or (um06012) | -
TRANS-RXNTFS-4-HIS//HIS.9. | L-histidine [cytoplasm] -> L-histidine [mitochondrial Lumen] | several | - | (um00679) or (um04162) or (um02159) | -
TRANS-RXNTFS-33-LYS/PROTON//LYS/PROTON.23. | L-lysine [extracellular space] + H+ [extracellular space] <-> L-lysine [cytoplasm] + H+ [cytoplasm] | several | - | (um04186) or (um05035) or (um05269) or (um06012) | -
TRANS-RXNTFS-4-LYS//LYS.9. | L-lysine [cytoplasm] -> L-lysine [mitochondrial Lumen] | several | - | (um00679) or (um04162) or (um02159) | -
_1.14.13.59-RXN: 1.14.13.59-RXN | L-lysine + oxygen + NADPH -> N6-Hydroxy-L-lysine + NADP+ + H2O | cytoplasm | 1.14.13.59 | um10188 | -
TRANS-RXN-58: L-lysine transport in via proton symport | H+ [extracellular space] + L-lysine [extracellular space] <-> H+ [cytoplasm] + L-lysine [cytoplasm] | several | - | (um03691) or (um06012) or (um05269) or (um05035) or (um04186) | -
TRANS-RXNTFS-33-B-ALANINE/PROTON//B-ALANINE/PROTON.35. | beta-alanine [extracellular space] + H+ [extracellular space] -> beta-alanine [cytoplasm] + H+ [cytoplasm] | several | - | (um04186) or (um05035) or (um05269) or (um06012) | -
TRANS-RXNTFS-33-CPD-471/PROTON//CPD-471/PROTON.31. | (R)-3-amino-2-methylpropanoate [extracellular space] + H+ [extracellular space] -> (R)-3-amino-2-methylpropanoate [cytoplasm] + H+ [cytoplasm] | several | - | (um04186) or (um05035) or (um05269) or (um06012) | -
TRANS-RXNTFS-33-CPD-466/PROTON//CPD-466/PROTON.31. | (S)-3-amino-2-methylpropanoate [extracellular space] + H+ [extracellular space] -> (S)-3-amino-2-methylpropanoate [cytoplasm] + H+ [cytoplasm] | several | - | (um04186) or (um05035) or (um05269) or (um06012) | -
TRANS-RXNTFS-33-L-CITRULLINE/PROTON//L-CITRULLINE/PROTON.41. | L-citrulline [extracellular space] + H+ [extracellular space] -> L-citrulline [cytoplasm] + H+ [cytoplasm] | several | - | (um04186) or (um05035) or (um05269) or (um06012) | -
TRANS-RXNTFS-33-VAL/PROTON//VAL/PROTON.23. | L-valine [extracellular space] + H+ [extracellular space] <-> L-valine [cytoplasm] + H+ [cytoplasm] | several | - | (um04186) or (um05035) or (um05269) or (um06012) | -
TRANS-RXNTFS-33-PHE/PROTON//PHE/PROTON.23. | L-phenylalanine [extracellular space] + H+ [extracellular space] <-> L-phenylalanine [cytoplasm] + H+ [cytoplasm] | several | - | (um04186) or (um05035) or (um05269) or (um06012) | -
TRANS-RXNTFS-33-ASN/PROTON//ASN/PROTON.23. | L-asparagine [extracellular space] + H+ [extracellular space] <-> L-asparagine [cytoplasm] + H+ [cytoplasm] | several | - | (um04186) or (um05035) or (um05269) or (um06012) | -
TRANS-RXNTFS-33-THR/PROTON//THR/PROTON.23. | L-threonine [extracellular space] + H+ [extracellular space] -> L-threonine [cytoplasm] + H+ [cytoplasm] | several | - | (um04186) or (um05035) or (um05269) or (um06012) | -
THREDEHYD-RXN: L-threonine ammonia-lyase | L-threonine -> 2-oxobutanoate + ammonium | cytoplasm | 4.3.1.19 | (um05113) or (um01692) | -
TRANS-RXNTFS-33-L-DIHYDROXY-PHENYLALANINE/PROTON//L-DIHYDROXY-PHENYLALANINE/PROTON.67. | L-dopa [extracellular space] + H+ [extracellular space] -> L-dopa [cytoplasm] + H+ [cytoplasm] | several | - | (um04186) or (um05035) or (um05269) or (um06012) | -
RXN-14987: 3,4-Dihydroxy-L-phenylalanine ammonia-lyase | L-dopa <-> trans-caffeate + ammonium | cytoplasm | 4.3.1.23, 4.3.1.25 | um00078 | -
RXN-8336 | trans-caffeate -> cis-caffeate | cytoplasm | 5.2.1.- | - | -
RXN-1126: 3,4-Dihydroxy-trans-cinnamate:CoA ligase (AMP-forming) | trans-caffeate + coenzyme A + ATP -> caffeoyl-CoA + AMP + diphosphate | cytoplasm | 6.2.1.12 | um15048 | -
TRANS-RXNTFS-33-CPD-68/PROTON//CPD-68/PROTON.29. | 1-aminocyclopropane-1-carboxylate [extracellular space] + H+ [extracellular space] -> 1-aminocyclopropane-1-carboxylate [cytoplasm] + H+ [cytoplasm] | several | - | (um04186) or (um05035) or (um05269) or (um06012) | -
_4.4.1.14-RXN: 4.4.1.14-RXN | S-adenosyl-L-methionine <-> H+ + S-methyl-5'-thioadenosine + 1-aminocyclopropane-1-carboxylate | cytoplasm | 4.4.1.14 | um05676 | -
TRANS-RXNTFS-33-O-PHOSPHO-L-HOMOSERINE/PROTON//O-PHOSPHO-L-HOMOSERINE/PROTON.61. | O-phospho-L-homoserine [extracellular space] + H+ [extracellular space] -> O-phospho-L-homoserine [cytoplasm] + H+ [cytoplasm] | several | - | (um04186) or (um05035) or (um05269) or (um06012) | -
TRANS-RXNTFS-33-S-ADENOSYLMETHIONINE/PROTON//S-ADENOSYLMETHIONINE/PROTON.57. | S-adenosyl-L-methionine [extracellular space] + H+ [extracellular space] -> S-adenosyl-L-methionine [cytoplasm] + H+ [cytoplasm] | several | - | (um04186) or (um05035) or (um05269) or (um06012) | -
RXN-11373: diphthamide synthase | a 2-[3-carboxy-3-(dimethylammonio)propyl]-L-histidine-[translation elongation factor 2] + S-adenosyl-L-methionine -> a diphthine-[translation elongation factor 2] + S-adenosyl-L-homocysteine + H+ | cytoplasm | - | um04406 | -
RXN-11374 | a 2-[3-carboxy-3-(methylammonio)propyl]-L-histidine-[translation elongation factor 2] + S-adenosyl-L-methionine -> a 2-[3-carboxy-3-(dimethylammonio)propyl]-L-histidine-[translation elongation factor 2] + S-adenosyl-L-homocysteine + H+ | cytoplasm | - | um04406 | -
RXN-11370: S-adenosyl-L-methionine:2-(3-carboxy-3-aminopropyl)-L-histidine methyltransferase | a 2-[(3S)-3-amino-3-carboxypropyl]-L-histidine-[translation elongation factor 2] + S-adenosyl-L-methionine -> a 2-[3-carboxy-3-(methylammonio)propyl]-L-histidine-[translation elongation factor 2] + H+ + S-adenosyl-L-homocysteine | cytoplasm | - | um04406 | -
RXN-14326 | a 2-[(3S)-3-amino-3-carboxypropyl]-L-histidine-[translation elongation factor 2] + 3 S-adenosyl-L-methionine -> a diphthine-[translation elongation factor 2] + 3 S-adenosyl-L-homocysteine + 3 H+ | cytoplasm | 2.1.1.98 | um04406 | -
TRANS-RXNTFS-33-L-GLUTAMATE_GAMMA-SEMIALDEHYDE/PROTON//L-GLUTAMATE_GAMMA-SEMIALDEHYDE/PROTON.77. | L-glutamate-5-semialdehyde [extracellular space] + H+ [extracellular space] -> L-glutamate-5-semialdehyde [cytoplasm] + H+ [cytoplasm] | several | - | (um04186) or (um05035) or (um05269) or (um06012) | -
TRANS-RXNTFS-33-L-ORNITHINE/PROTON//L-ORNITHINE/PROTON.39. | L-ornithine [extracellular space] + H+ [extracellular space] -> L-ornithine [cytoplasm] + H+ [cytoplasm] | several | - | (um04186) or (um05035) or (um05269) or (um06012) | -
TRANS-RXNTFS-10-L-ORNITHINE//L-ORNITHINE.25. | L-ornithine [cytoplasm] -> L-ornithine [mitochondrial Lumen] | several | - | um04162 | -
TRANS-RXNTFS-33-3-SULFINOALANINE/PROTON//3-SULFINOALANINE/PROTON.49. | 3-sulfinoalanine [extracellular space] + H+ [extracellular space] -> 3-sulfinoalanine [cytoplasm] + H+ [cytoplasm] | several | - | (um04186) or (um05035) or (um05269) or (um06012) | -
SULFINOALANINE-DECARBOXYLASE-RXN: 3-Sulfino-L-alanine carboxy-lyase | H+ + 3-sulfinoalanine <-> hypotaurine + CO2 | cytoplasm | 4.1.1.29 | um02125 | -
TRANS-RXNTFS-33-HOMO-CYS/PROTON//HOMO-CYS/PROTON.33. | L-homocysteine [extracellular space] + H+ [extracellular space] -> L-homocysteine [cytoplasm] + H+ [cytoplasm] | several | - | (um04186) or (um05035) or (um05269) or (um06012) | -
TRANS-RXNTFS-33-SULFO-CYSTEINE/PROTON//SULFO-CYSTEINE/PROTON.45. | S-sulfo-L-cysteine [extracellular space] + H+ [extracellular space] -> S-sulfo-L-cysteine [cytoplasm] + H+ [cytoplasm] | several | - | (um04186) or (um05035) or (um05269) or (um06012) | -